P2_A1 (Mvgnu/glyclact): Transport, Outer Membrane Porin (part 3 of 3)
Organism: an organism or community that the file does not name
280 reactions and 17 genes.
The model file names no subsystems; reactions are grouped by the subsystem or pathway that their identifiers have in BiGG, VMH, KEGG or MetaCyc, so a group may be only a fragment of its pathway.

187. L-methionine transport via diffusion (extracellular to periplasm) (METtex)
   L-Methionine [extracellular space] <-> L-Methionine [periplasm]
   Genes: JBDKMCIM_00005 or JBDKMCIM_00372 or JBDKMCIM_00490 or JBDKMCIM_00663 or JBDKMCIM_01780 or JBDKMCIM_04575
   MetaNetX MNXR101493

188. Magnesium (Mg+2) transport via diffusion (extracellular to periplasm) (MG2tex)
   Magnesium [extracellular space] <-> Magnesium [periplasm]
   Genes: JBDKMCIM_00005 or JBDKMCIM_00372 or JBDKMCIM_00490 or JBDKMCIM_00663 or JBDKMCIM_00718 or JBDKMCIM_01780 or JBDKMCIM_04445 or JBDKMCIM_04575
   Rhea 29827, 29828; MetaNetX MNXR101507

189. S-methyl-L-methionine transport via diffusion (extracellular to periplasm) (MMETtex)
   S-Methyl-L-methionine [extracellular space] <-> S-Methyl-L-methionine [periplasm]
   Genes: JBDKMCIM_00005 or JBDKMCIM_00372 or JBDKMCIM_00490 or JBDKMCIM_00663 or JBDKMCIM_01780 or JBDKMCIM_04575
   MetaNetX MNXR101659

190. Mannitol transport via diffusion (extracellular to periplasm) (MNLtex)
   D-Mannitol [extracellular space] <-> D-Mannitol [periplasm]
   Genes: JBDKMCIM_00005 or JBDKMCIM_00372 or JBDKMCIM_00490 or JBDKMCIM_00663 or JBDKMCIM_01780 or JBDKMCIM_04575
   MetaNetX MNXR101678

191. Manganese (Mn+2) transport via diffusion (extracellular to periplasm) (MNtex)
   Manganese [extracellular space] <-> Manganese [periplasm]
   Genes: JBDKMCIM_00005 or JBDKMCIM_00372 or JBDKMCIM_00490 or JBDKMCIM_00663 or JBDKMCIM_00718 or JBDKMCIM_01780 or JBDKMCIM_04445 or JBDKMCIM_04575
   Rhea 28699, 28700; MetaNetX MNXR101670

192. Molybdate transport via diffusion (extracellular to periplasm) (MOBDtex)
   Molybdate [extracellular space] <-> Molybdate [periplasm]
   Genes: JBDKMCIM_00005 or JBDKMCIM_00372 or JBDKMCIM_00490 or JBDKMCIM_00663 or JBDKMCIM_00718 or JBDKMCIM_01780 or JBDKMCIM_04445 or JBDKMCIM_04575
   Rhea 34907, 34908; MetaNetX MNXR101690

193. Methanesulfonate transport via diffusion (extracellular to periplasm) (MSO3tex)
   Methanesulfonate [extracellular space] <-> Methanesulfonate [periplasm]
   Genes: JBDKMCIM_00005 or JBDKMCIM_00372 or JBDKMCIM_00490 or JBDKMCIM_00663 or JBDKMCIM_00718 or JBDKMCIM_01780 or JBDKMCIM_04445 or JBDKMCIM_04575
   MetaNetX MNXR101742

194. Nitrious oxide transport via diffusion (extracellular to periplasm) (N2Otex)
   Nitrous oxide [extracellular space] <-> Nitrous oxide [periplasm]
   Genes: JBDKMCIM_00005 or JBDKMCIM_00372 or JBDKMCIM_00490 or JBDKMCIM_00663 or JBDKMCIM_01780 or JBDKMCIM_04575
   MetaNetX MNXR101797

195. Nicotinic acid transport via diffusion (extracellular to periplasm) (NACtex)
   Nicotinate [extracellular space] <-> Nicotinate [periplasm]
   Genes: JBDKMCIM_00005 or JBDKMCIM_00372 or JBDKMCIM_00490 or JBDKMCIM_00663 or JBDKMCIM_01780 or JBDKMCIM_04575
   MetaNetX MNXR101808

196. Sodium transport via diffusion (extracellular to periplasm) (NAtex)
   Sodium [extracellular space] <-> Sodium [periplasm]
   Genes: JBDKMCIM_00005 or JBDKMCIM_00372 or JBDKMCIM_00490 or JBDKMCIM_00663 or JBDKMCIM_00718 or JBDKMCIM_01780 or JBDKMCIM_04445 or JBDKMCIM_04575
   Rhea 34963, 34964; MetaNetX MNXR101804

197. Ammonia transport via diffusion (extracellular to periplasm) (NH4tex)
   Ammonium [extracellular space] <-> Ammonium [periplasm]
   Genes: JBDKMCIM_00005 or JBDKMCIM_00372 or JBDKMCIM_00490 or JBDKMCIM_00663 or JBDKMCIM_00718 or JBDKMCIM_01780 or JBDKMCIM_04445 or JBDKMCIM_04575 (can also be spontaneous)
   Rhea 28747, 28748; MetaNetX MNXR101950

198. Nickel transport via diffusion (extracellular to periplasm) (NI2tex)
   Nickel [extracellular space] <-> Nickel [periplasm]
   Genes: JBDKMCIM_00005 or JBDKMCIM_00372 or JBDKMCIM_00490 or JBDKMCIM_00663 or JBDKMCIM_00718 or JBDKMCIM_01780 or JBDKMCIM_04445 or JBDKMCIM_04575
   Rhea 29831, 29832; MetaNetX MNXR101958

199. NMN transport via diffusion (extracellular to periplasm) (NMNtex)
   NMN [extracellular space] <-> NMN [periplasm]
   Genes: JBDKMCIM_00005 or JBDKMCIM_00372 or JBDKMCIM_00490 or JBDKMCIM_00663 or JBDKMCIM_01780 or JBDKMCIM_04575
   Rhea 28482, 28483; MetaNetX MNXR101972

200. Nitrite transport via diffusion (extracellular to periplasm) (NO2tex)
   Nitrite [extracellular space] <-> Nitrite [periplasm]
   Genes: JBDKMCIM_00005 or JBDKMCIM_00372 or JBDKMCIM_00490 or JBDKMCIM_00663 or JBDKMCIM_00718 or JBDKMCIM_01780 or JBDKMCIM_04445 or JBDKMCIM_04575
   Rhea 28983, 28984; MetaNetX MNXR101912

201. Nitrate transport via diffusion (extracellular to periplasm) (NO3tex)
   Nitrate [extracellular space] <-> Nitrate [periplasm]
   Genes: JBDKMCIM_00005 or JBDKMCIM_00372 or JBDKMCIM_00490 or JBDKMCIM_00663 or JBDKMCIM_00718 or JBDKMCIM_01780 or JBDKMCIM_04445 or JBDKMCIM_04575
   Rhea 34923, 34924; MetaNetX MNXR101992

202. Nitric oxide transport via diffusion (extracellular to periplasm) (NOtex)
   Nitric oxide [extracellular space] <-> Nitric oxide [periplasm]
   Genes: JBDKMCIM_00005 or JBDKMCIM_00372 or JBDKMCIM_00490 or JBDKMCIM_00663 or JBDKMCIM_01780 or JBDKMCIM_04575
   MetaNetX MNXR101998

203. Superoxide anion transport via diffusion (extracellular to periplasm) (O2Stex)
   Superoxide anion [extracellular space] <-> Superoxide anion [periplasm]
   Genes: JBDKMCIM_00005 or JBDKMCIM_00372 or JBDKMCIM_00490 or JBDKMCIM_00663 or JBDKMCIM_01780 or JBDKMCIM_04575
   MetaNetX MNXR102089

204. Oxygen transport via diffusion (extracellular to periplasm) (O2tex)
   O2 [extracellular space] <-> O2 [periplasm]
   Genes: JBDKMCIM_00005 or JBDKMCIM_00372 or JBDKMCIM_00490 or JBDKMCIM_00663 or JBDKMCIM_01780 or JBDKMCIM_04575 (can also be spontaneous)
   MetaNetX MNXR102090

205. Oxaloacetate transport via diffusion extracellular to periplasm (OAAtex), EC 5.3.2.2
   Oxaloacetate [extracellular space] <-> Oxaloacetate [periplasm]
   Genes: JBDKMCIM_00372 or JBDKMCIM_00663 or JBDKMCIM_01780 or JBDKMCIM_04575
   MetaNetX MNXR102100

206. Octanoate transport via diffusion (extracellular to periplasm) (OCTAtex)
   Octanoate (n-C8:0) [extracellular space] <-> Octanoate (n-C8:0) [periplasm]
   Genes: JBDKMCIM_00005 or JBDKMCIM_00372 or JBDKMCIM_00490 or JBDKMCIM_00663 or JBDKMCIM_01780 or JBDKMCIM_04575
   Rhea 29759, 29760; MetaNetX MNXR99126

207. Ornithine transport via diffusion (extracellular to periplasm) (ORNtex)
   Ornithine [extracellular space] <-> Ornithine [periplasm]
   Genes: JBDKMCIM_00005 or JBDKMCIM_00372 or JBDKMCIM_00490 or JBDKMCIM_00663 or JBDKMCIM_01780 or JBDKMCIM_04575
   MetaNetX MNXR102223

208. Orotate transport via diffusion (extracellular to periplasm) (OROTtex)
   Orotate [extracellular space] <-> Orotate [periplasm]
   Genes: JBDKMCIM_00005 or JBDKMCIM_00372 or JBDKMCIM_00490 or JBDKMCIM_00663 or JBDKMCIM_01780 or JBDKMCIM_04575
   MetaNetX MNXR102230

209. Phenethylacetaldehyde transport via diffusion (extracellular to periplasm) (PACALDtex)
   Phenylacetaldehyde [extracellular space] <-> Phenylacetaldehyde [periplasm]
   Genes: JBDKMCIM_00005 or JBDKMCIM_00372 or JBDKMCIM_00490 or JBDKMCIM_00663 or JBDKMCIM_01780 or JBDKMCIM_04575
   MetaNetX MNXR102312

210. Phenethylamine transport via diffusion (extracellular to periplasm) (PEAMNtex)
   Phenethylamine [extracellular space] <-> Phenethylamine [periplasm]
   Genes: JBDKMCIM_00005 or JBDKMCIM_00372 or JBDKMCIM_00490 or JBDKMCIM_00663 or JBDKMCIM_01780 or JBDKMCIM_04575
   Rhea 29743, 29744; MetaNetX MNXR102462

211. Phosphoenolpyruvate transport via diffusion extracellular to periplasm (PEPtex)
   Phosphoenolpyruvate [extracellular space] <-> Phosphoenolpyruvate [periplasm]
   Genes: JBDKMCIM_00372 or JBDKMCIM_00663 or JBDKMCIM_01780 or JBDKMCIM_04575
   MetaNetX MNXR102494

212. L-phenylalanine transport via diffusion (extracellular to periplasm) (PHEtex)
   L-Phenylalanine [extracellular space] <-> L-Phenylalanine [periplasm]
   Genes: JBDKMCIM_00005 or JBDKMCIM_00372 or JBDKMCIM_00490 or JBDKMCIM_00663 or JBDKMCIM_01780 or JBDKMCIM_04575
   Rhea 27950, 27951; MetaNetX MNXR102637

213. Phosphate transport via diffusion (extracellular to periplasm) (PItex)
   Phosphate [extracellular space] <-> Phosphate [periplasm]
   Genes: JBDKMCIM_00005 or JBDKMCIM_00372 or JBDKMCIM_00490 or JBDKMCIM_00663 or JBDKMCIM_00718 or JBDKMCIM_01780 or JBDKMCIM_04445 or JBDKMCIM_04575
   Rhea 32823, 32824; MetaNetX MNXR102871

214. Pantothenate transport via diffusion (extracellular to periplasm) (PNTOtex)
   (R)-Pantothenate [extracellular space] <-> (R)-Pantothenate [periplasm]
   Genes: JBDKMCIM_00005 or JBDKMCIM_00372 or JBDKMCIM_00490 or JBDKMCIM_00663 or JBDKMCIM_01780 or JBDKMCIM_04575
   Rhea 34975, 34976; MetaNetX MNXR103051

215. Propanal transport via diffusion (extracellular to periplasm) (PPALtex)
   Propanal [extracellular space] <-> Propanal [periplasm]
   Genes: JBDKMCIM_00005 or JBDKMCIM_00372 or JBDKMCIM_00490 or JBDKMCIM_00663 or JBDKMCIM_01780 or JBDKMCIM_04575
   MetaNetX MNXR103071

216. Propionate transport via diffusion (PPAtex)
   Propionate (n-C3:0) [extracellular space] <-> Propionate (n-C3:0) [periplasm]
   Genes: JBDKMCIM_00005 or JBDKMCIM_00372 or JBDKMCIM_00490 or JBDKMCIM_00663 or JBDKMCIM_00718 or JBDKMCIM_01780 or JBDKMCIM_04445 or JBDKMCIM_04575
   MetaNetX MNXR103094

217. 3-phenylpropionate transport via diffusion (extracellular to periplasm) (PPPNtex)
   Phenylpropanoate [extracellular space] <-> Phenylpropanoate [periplasm]
   Genes: JBDKMCIM_00005 or JBDKMCIM_00372 or JBDKMCIM_00490 or JBDKMCIM_00663 or JBDKMCIM_01780 or JBDKMCIM_04575
   Rhea 29747, 29748; MetaNetX MNXR103136

218. Phosphonate transport via diffusion (extracellular to periplasm) (PPTtex)
   Phosphonate [extracellular space] <-> Phosphonate [periplasm]
   Genes: JBDKMCIM_00005 or JBDKMCIM_00372 or JBDKMCIM_00490 or JBDKMCIM_00663 or JBDKMCIM_01780 or JBDKMCIM_04575
   MetaNetX MNXR103151

219. L-Prolinylglycine transport via diffusion (extracellular to periplasm) (PROGLYtex)
   L-Prolinylglycine [extracellular space] <-> L-Prolinylglycine [periplasm]
   Genes: JBDKMCIM_00005 or JBDKMCIM_00372 or JBDKMCIM_00490 or JBDKMCIM_00663 or JBDKMCIM_01780 or JBDKMCIM_04575
   MetaNetX MNXR103191

220. L-proline transport via diffusion (extracellular to periplasm) (PROtex)
   L-Proline [extracellular space] <-> L-Proline [periplasm]
   Genes: JBDKMCIM_00005 or JBDKMCIM_00372 or JBDKMCIM_00490 or JBDKMCIM_00663 or JBDKMCIM_01780 or JBDKMCIM_04575
   MetaNetX MNXR103213

221. Phospho-L-serine transport via diffusion (extracellular to periplasm) (PSERtex)
   O-Phospho-L-serine [extracellular space] <-> O-Phospho-L-serine [periplasm]
   Genes: JBDKMCIM_00005 or JBDKMCIM_00372 or JBDKMCIM_00490 or JBDKMCIM_00663 or JBDKMCIM_01780 or JBDKMCIM_04575
   MetaNetX MNXR103246

222. Pseudouridine transport via diffusion (extracellular to periplasm) (PSURItex)
   Pseudouridine [extracellular space] <-> Pseudouridine [periplasm]
   Genes: JBDKMCIM_00372 or JBDKMCIM_00663 or JBDKMCIM_01780

223. Putrescine transport via diffusion (extracellular to periplasm) (PTRCtex)
   Putrescine [extracellular space] <-> Putrescine [periplasm]
   Genes: JBDKMCIM_00005 or JBDKMCIM_00372 or JBDKMCIM_00490 or JBDKMCIM_00663 or JBDKMCIM_01780 or JBDKMCIM_04575
   MetaNetX MNXR103339

224. Pyridoxamine transport via diffusion (extracellular) (PYDAMtex)
   Pyridoxamine [extracellular space] <-> Pyridoxamine [periplasm]
   Genes: JBDKMCIM_00372 or JBDKMCIM_00663 or JBDKMCIM_01780
   Rhea 28466, 28467; MetaNetX MNXR103358

225. Pyridoxine transport via diffusion (extracellular) (PYDXNtex)
   Pyridoxine [extracellular space] <-> Pyridoxine [periplasm]
   Genes: JBDKMCIM_00372 or JBDKMCIM_00663 or JBDKMCIM_01780
   Rhea 28470, 28471; MetaNetX MNXR103364

226. Pyridoxal transport via diffusion (extracellular) (PYDXtex)
   Pyridoxal [extracellular space] <-> Pyridoxal [periplasm]
   Genes: JBDKMCIM_00372 or JBDKMCIM_00663 or JBDKMCIM_01780
   Rhea 28462, 28463; MetaNetX MNXR103370

227. Pyruvate transport via diffusion (extracellular to periplasm) (PYRtex)
   Pyruvate [extracellular space] <-> Pyruvate [periplasm]
   Genes: JBDKMCIM_00005 or JBDKMCIM_00372 or JBDKMCIM_00490 or JBDKMCIM_00663 or JBDKMCIM_00718 or JBDKMCIM_01780 or JBDKMCIM_04445 or JBDKMCIM_04575
   MetaNetX MNXR103384

228. Quinate transport via diffusion (extracellular to periplasm) (QUIN2tex)
   Quinate [extracellular space] <-> Quinate [periplasm]
   Genes: JBDKMCIM_00372 or JBDKMCIM_00663 or JBDKMCIM_01780
   Rhea 35195, 35196; MetaNetX MNXR103397

229. Ribose 5-phosphate transport via diffusion (extracellular to periplasm) (R5Ptex)
   Alpha-D-Ribose 5-phosphate [extracellular space] <-> Alpha-D-Ribose 5-phosphate [periplasm]
   Genes: JBDKMCIM_00005 or JBDKMCIM_00372 or JBDKMCIM_00490 or JBDKMCIM_00663 or JBDKMCIM_01780 or JBDKMCIM_04575
   MetaNetX MNXR103411

230. Raffinose transport transport via diffusion extracellular to periplasm (RAFFtex)
   Raffinose [extracellular space] <-> Raffinose [periplasm]
   Genes: JBDKMCIM_00372 or JBDKMCIM_00663 or JBDKMCIM_01780
   MetaNetX MNXR103418

231. Ribose transport via diffusion (extracellular to periplasm) (RIBtex)
   D-Ribose [extracellular space] <-> D-Ribose [periplasm]
   Genes: JBDKMCIM_00005 or JBDKMCIM_00372 or JBDKMCIM_00490 or JBDKMCIM_00663 or JBDKMCIM_01780 or JBDKMCIM_04575
   MetaNetX MNXR104036

232. L-rhamnose transport via diffusion (extracellular to periplasm) (RMNtex)
   L-Rhamnose [extracellular space] <-> L-Rhamnose [periplasm]
   Genes: JBDKMCIM_00005 or JBDKMCIM_00372 or JBDKMCIM_00490 or JBDKMCIM_00663 or JBDKMCIM_01780 or JBDKMCIM_04575
   Rhea 34995, 34996; MetaNetX MNXR104042

233. D-sorbitol transport via diffusion (extracellular to periplasm) (SBTtex)
   D-Sorbitol [extracellular space] <-> D-Sorbitol [periplasm]
   Genes: JBDKMCIM_00005 or JBDKMCIM_00372 or JBDKMCIM_00490 or JBDKMCIM_00663 or JBDKMCIM_01780 or JBDKMCIM_04575
   MetaNetX MNXR104288

234. Selenate transport via diffusion (extracellular to periplasm) (SELtex)
   Selenate [extracellular space] <-> Selenate [periplasm]
   Genes: JBDKMCIM_00372 or JBDKMCIM_00663 or JBDKMCIM_01780
   Rhea 34887, 34888; MetaNetX MNXR104327

235. L-serine transport via diffusion (extracellular to periplasm) (SERtex)
   L-Serine [extracellular space] <-> L-Serine [periplasm]
   Genes: JBDKMCIM_00005 or JBDKMCIM_00372 or JBDKMCIM_00490 or JBDKMCIM_00663 or JBDKMCIM_01780 or JBDKMCIM_04575
   Rhea 35031, 35032; MetaNetX MNXR104354

236. Shikimate transport via diffusion (extracellular to periplasm) (SKMtex)
   Shikimate [extracellular space] <-> Shikimate [periplasm]
   Genes: JBDKMCIM_00005 or JBDKMCIM_00372 or JBDKMCIM_00490 or JBDKMCIM_00663 or JBDKMCIM_01780 or JBDKMCIM_04575
   MetaNetX MNXR104394

237. Selenite transport via diffusion (extracellular to periplasm) (SLNTtex)
   Selenite [extracellular space] <-> Selenite [periplasm]
   Genes: JBDKMCIM_00372 or JBDKMCIM_00663 or JBDKMCIM_01780
   Rhea 34891, 34892; MetaNetX MNXR104325

238. Sulfite transport via diffusion (extracellular to periplasm) (SO3tex)
   Sulfite [extracellular space] <-> Sulfite [periplasm]
   Genes: JBDKMCIM_00005 or JBDKMCIM_00372 or JBDKMCIM_00490 or JBDKMCIM_00663 or JBDKMCIM_00718 or JBDKMCIM_01780 or JBDKMCIM_04445 or JBDKMCIM_04575
   MetaNetX MNXR104460

239. Sulfate transport via diffusion (extracellular to periplasm) (SO4tex)
   Sulfate [extracellular space] <-> Sulfate [periplasm]
   Genes: JBDKMCIM_00005 or JBDKMCIM_00372 or JBDKMCIM_00490 or JBDKMCIM_00663 or JBDKMCIM_00718 or JBDKMCIM_01780 or JBDKMCIM_04445 or JBDKMCIM_04575
   Rhea 34983, 34984; MetaNetX MNXR104469

240. Spermidine transport via diffusion (extracellular to periplasm) (SPMDtex)
   Spermidine [extracellular space] <-> Spermidine [periplasm]
   Genes: JBDKMCIM_00005 or JBDKMCIM_00372 or JBDKMCIM_00490 or JBDKMCIM_00663 or JBDKMCIM_01780 or JBDKMCIM_04575
   Rhea 35039, 35040; MetaNetX MNXR104495

241. Succinate transport via diffusion (extracellular to periplasm) (SUCCtex)
   Succinate [extracellular space] <-> Succinate [periplasm]
   Genes: JBDKMCIM_00005 or JBDKMCIM_00372 or JBDKMCIM_00490 or JBDKMCIM_00663 or JBDKMCIM_01780 or JBDKMCIM_04575
   MetaNetX MNXR104619

242. Sucrose transport transport via diffusion (extracellular to periplasm) (SUCRtex)
   Sucrose [extracellular space] <-> Sucrose [periplasm]
   Genes: JBDKMCIM_00372 or JBDKMCIM_00663 or JBDKMCIM_01780 or JBDKMCIM_01866 or JBDKMCIM_04575
   MetaNetX MNXR104641

243. Sucrose transport via permease (SUCtpp)
   Sucrose [periplasm] -> Sucrose [cytosol]
   Genes: JBDKMCIM_03674
   MetaNetX MNXR104641

244. Sulfoaceate transport via diffusion (extracellular to periplasm) (SULFACtex)
   Sulfoacetate [extracellular space] <-> Sulfoacetate [periplasm]
   Genes: JBDKMCIM_00005 or JBDKMCIM_00372 or JBDKMCIM_00490 or JBDKMCIM_00663 or JBDKMCIM_00718 or JBDKMCIM_01780 or JBDKMCIM_04445 or JBDKMCIM_04575
   MetaNetX MNXR104646

245. D Tagatose transport via diffusion extracellular to periplasm (TAGtex)
   D-Tagatose [extracellular space] <-> D-Tagatose [periplasm]
   Genes: JBDKMCIM_00372 or JBDKMCIM_00663 or JBDKMCIM_01780 or JBDKMCIM_04575
   MetaNetX MNXR104707

246. D-tartrate transport via diffusion (extracellular to periplasm) (TARTRDtex)
   D-tartrate [extracellular space] <-> D-tartrate [periplasm]
   Genes: JBDKMCIM_00372 or JBDKMCIM_00663 or JBDKMCIM_01780 or JBDKMCIM_04575
   Rhea 35199, 35200; MetaNetX MNXR104722

247. Tartrate transport via diffusion (extracellular to periplasm) (TARTRtex)
   L-tartrate [extracellular space] <-> L-tartrate [periplasm]
   Genes: JBDKMCIM_00005 or JBDKMCIM_00372 or JBDKMCIM_00490 or JBDKMCIM_00663 or JBDKMCIM_01780 or JBDKMCIM_04575
   MetaNetX MNXR104724

248. Taurine transport via diffusion (extracellular to periplasm) (TAURtex)
   Taurine [extracellular space] <-> Taurine [periplasm]
   Genes: JBDKMCIM_00005 or JBDKMCIM_00372 or JBDKMCIM_00490 or JBDKMCIM_00663 or JBDKMCIM_00718 or JBDKMCIM_01780 or JBDKMCIM_04445 or JBDKMCIM_04575
   MetaNetX MNXR104733

249. Thiocyanate transport via diffusion (extracellular to periplasm) (TCYNTtex)
   Thiocyanate [extracellular space] <-> Thiocyanate [periplasm]
   Genes: JBDKMCIM_00005 or JBDKMCIM_00372 or JBDKMCIM_00490 or JBDKMCIM_00663 or JBDKMCIM_01780 or JBDKMCIM_04575
   MetaNetX MNXR104749

250. Tetrathionate transport via diffusion extracellular to periplasm (TETtex)
   Tetrathionate [extracellular space] <-> Tetrathionate [periplasm]
   Genes: JBDKMCIM_00372 or JBDKMCIM_00663 or JBDKMCIM_01780 or JBDKMCIM_04575
   MetaNetX MNXR104796

251. Thymidine transport via diffusion (extracellular to periplasm) (THMDtex)
   Thymidine [extracellular space] <-> Thymidine [periplasm]
   Genes: JBDKMCIM_00005 or JBDKMCIM_00372 or JBDKMCIM_00490 or JBDKMCIM_00663 or JBDKMCIM_01780 or JBDKMCIM_04575
   MetaNetX MNXR104821

252. Thiamine transport via diffusion (extracellular to periplasm) (THMtex)
   Thiamin [extracellular space] <-> Thiamin [periplasm]
   Genes: JBDKMCIM_00005 or JBDKMCIM_00372 or JBDKMCIM_00490 or JBDKMCIM_00663 or JBDKMCIM_01780 or JBDKMCIM_04575
   MetaNetX MNXR131128

253. Phospho-L-threonine transport via diffusion (extracellular to periplasm) (THRPtex)
   L-Threonine O-3-phosphate [extracellular space] <-> L-Threonine O-3-phosphate [periplasm]
   Genes: JBDKMCIM_00005 or JBDKMCIM_00372 or JBDKMCIM_00490 or JBDKMCIM_00663 or JBDKMCIM_01780 or JBDKMCIM_04575
   MetaNetX MNXR104845

254. L-threonine transport via diffusion (extracellular to periplasm) (THRtex)
   L-Threonine [extracellular space] <-> L-Threonine [periplasm]
   Genes: JBDKMCIM_00005 or JBDKMCIM_00372 or JBDKMCIM_00490 or JBDKMCIM_00663 or JBDKMCIM_01780 or JBDKMCIM_04575
   Rhea 35019, 35020; MetaNetX MNXR104852

255. Thymine transport via diffusion (extracellular to periplasm) (THYMtex)
   Thymine [extracellular space] <-> Thymine [periplasm]
   Genes: JBDKMCIM_00005 or JBDKMCIM_00372 or JBDKMCIM_00490 or JBDKMCIM_00663 or JBDKMCIM_01780 or JBDKMCIM_04575
   MetaNetX MNXR104853

256. Trimethylamine N-oxide transport via diffusion (extracellular to periplasm) (TMAOtex)
   Trimethylamine N-oxide [extracellular space] <-> Trimethylamine N-oxide [periplasm]
   Genes: JBDKMCIM_00005 or JBDKMCIM_00372 or JBDKMCIM_00490 or JBDKMCIM_00663 or JBDKMCIM_01780 or JBDKMCIM_04575
   MetaNetX MNXR104882

257. Trimethylamine transport via diffusion (extracellular to periplasm) (TMAtex)
   Trimethylamine [extracellular space] <-> Trimethylamine [periplasm]
   Genes: JBDKMCIM_00005 or JBDKMCIM_00372 or JBDKMCIM_00490 or JBDKMCIM_00663 or JBDKMCIM_01780 or JBDKMCIM_04575
   MetaNetX MNXR104884

258. Trehalose transport via diffusion (extracellular to periplasm) (TREtex)
   Trehalose [extracellular space] <-> Trehalose [periplasm]
   Genes: JBDKMCIM_00005 or JBDKMCIM_00372 or JBDKMCIM_00490 or JBDKMCIM_00663 or JBDKMCIM_01780 or JBDKMCIM_04575
   Rhea 17629, 17630; MetaNetX MNXR104933

259. L-tryptophan transport via diffusion (extracellular to periplasm) (TRPtex)
   L-Tryptophan [extracellular space] <-> L-Tryptophan [periplasm]
   Genes: JBDKMCIM_00005 or JBDKMCIM_00372 or JBDKMCIM_00490 or JBDKMCIM_00663 or JBDKMCIM_01780 or JBDKMCIM_04575
   MetaNetX MNXR104949

260. Thiosulfate transport via diffusion (extracellular to periplasm) (TSULtex)
   Thiosulfate [extracellular space] <-> Thiosulfate [periplasm]
   Genes: JBDKMCIM_00005 or JBDKMCIM_00372 or JBDKMCIM_00490 or JBDKMCIM_00663 or JBDKMCIM_00718 or JBDKMCIM_01780 or JBDKMCIM_04445 or JBDKMCIM_04575
   Rhea 32807, 32808; MetaNetX MNXR104966

261. Tetracycline transport via diffusion (extracellular to periplasm) (TTRCYCtex)
   Tetracycline [extracellular space] <-> Tetracycline [periplasm]
   Genes: JBDKMCIM_00372 or JBDKMCIM_00663 or JBDKMCIM_01780
   Rhea 35239, 35240; MetaNetX MNXR104976

262. Tyramine transport via diffusion (extracellular to periplasm) (TYMtex)
   Tyramine [extracellular space] <-> Tyramine [periplasm]
   Genes: JBDKMCIM_00005 or JBDKMCIM_00372 or JBDKMCIM_00490 or JBDKMCIM_00663 or JBDKMCIM_01780 or JBDKMCIM_04575
   MetaNetX MNXR104985

263. Phopho-L-tyrosine transport via diffusion (extracellular to periplasm) (TYRPtex)
   Phosphotyrosine [extracellular space] <-> Phosphotyrosine [periplasm]
   Genes: JBDKMCIM_00005 or JBDKMCIM_00372 or JBDKMCIM_00490 or JBDKMCIM_00663 or JBDKMCIM_01780 or JBDKMCIM_04575
   MetaNetX MNXR104999

264. L-tyrosine transport via diffusion (extracellular to periplasm) (TYRtex)
   L-Tyrosine [extracellular space] <-> L-Tyrosine [periplasm]
   Genes: JBDKMCIM_00005 or JBDKMCIM_00372 or JBDKMCIM_00490 or JBDKMCIM_00663 or JBDKMCIM_01780 or JBDKMCIM_04575
   MetaNetX MNXR105002

265. UDP-N-acetyl-D-glucosamine transport via diffusion (extracellular to periplasm) (UACGAMtex)
   UDP-N-acetyl-D-glucosamine [extracellular space] <-> UDP-N-acetyl-D-glucosamine [periplasm]
   Genes: JBDKMCIM_00005 or JBDKMCIM_00372 or JBDKMCIM_00490 or JBDKMCIM_00663 or JBDKMCIM_01780 or JBDKMCIM_04575
   MetaNetX MNXR105021

266. UDP-N-acetyl-D-galactosamine transport via diffusion (extracellular to periplasm) (UDPACGALtex)
   UDP-N-acetyl-D-galactosamine [extracellular space] <-> UDP-N-acetyl-D-galactosamine [periplasm]
   Genes: JBDKMCIM_00005 or JBDKMCIM_00372 or JBDKMCIM_00490 or JBDKMCIM_00663 or JBDKMCIM_01780 or JBDKMCIM_04575
   MetaNetX MNXR105046

267. UDPgalactose transport via diffusion (extracellular to periplasm) (UDPGALtex)
   UDPgalactose [extracellular space] <-> UDPgalactose [periplasm]
   Genes: JBDKMCIM_00005 or JBDKMCIM_00372 or JBDKMCIM_00490 or JBDKMCIM_00663 or JBDKMCIM_01780 or JBDKMCIM_04575
   MetaNetX MNXR105061

268. UDP-D-glucuronate transport via diffusion (extracellular to periplasm) (UDPGLCURtex)
   UDP-D-glucuronate [extracellular space] <-> UDP-D-glucuronate [periplasm]
   Genes: JBDKMCIM_00005 or JBDKMCIM_00372 or JBDKMCIM_00490 or JBDKMCIM_00663 or JBDKMCIM_01780 or JBDKMCIM_04575
   MetaNetX MNXR105066

269. UDPglucose transport via diffusion (extracellular to periplasm) (UDPGtex)
   UDPglucose [extracellular space] <-> UDPglucose [periplasm]
   Genes: JBDKMCIM_00005 or JBDKMCIM_00372 or JBDKMCIM_00490 or JBDKMCIM_00663 or JBDKMCIM_01780 or JBDKMCIM_04575
   MetaNetX MNXR143086

270. UMP transport via diffusion (extracellular to periplasm) (UMPtex)
   UMP [extracellular space] <-> UMP [periplasm]
   Genes: JBDKMCIM_00005 or JBDKMCIM_00372 or JBDKMCIM_00490 or JBDKMCIM_00663 or JBDKMCIM_01780 or JBDKMCIM_04575
   Rhea 27926, 27927; MetaNetX MNXR105127

271. Uric acid transport (URATEtex)
   Urate [extracellular space] <-> Urate [periplasm]
   Genes: JBDKMCIM_00372 or JBDKMCIM_00663 or JBDKMCIM_01780

272. Uracil transport via diffusion (extracellular to periplasm) (URAtex)
   Uracil [extracellular space] <-> Uracil [periplasm]
   Genes: JBDKMCIM_00005 or JBDKMCIM_00372 or JBDKMCIM_00490 or JBDKMCIM_00663 or JBDKMCIM_01780 or JBDKMCIM_04575
   Rhea 27318, 27319; MetaNetX MNXR105147

273. Urea transport via diffusion (extracellular to periplasm) (UREAtex)
   Urea [extracellular space] <-> Urea [periplasm]
   Genes: JBDKMCIM_00005 or JBDKMCIM_00372 or JBDKMCIM_00490 or JBDKMCIM_00663 or JBDKMCIM_01780 or JBDKMCIM_04575
   Rhea 32799, 32800; MetaNetX MNXR105156

274. L-valine transport via diffusion (extracellular to periplasm) (VALtex)
   L-Valine [extracellular space] <-> L-Valine [periplasm]
   Genes: JBDKMCIM_00005 or JBDKMCIM_00372 or JBDKMCIM_00490 or JBDKMCIM_00663 or JBDKMCIM_00718 or JBDKMCIM_01780 or JBDKMCIM_04445 or JBDKMCIM_04575
   Rhea 29703, 29704; MetaNetX MNXR105190

275. Xanthine transport via diffusion (extracellular to periplasm) (XANtex)
   Xanthine [extracellular space] <-> Xanthine [periplasm]
   Genes: JBDKMCIM_00005 or JBDKMCIM_00372 or JBDKMCIM_00490 or JBDKMCIM_00663 or JBDKMCIM_01780 or JBDKMCIM_04575
   MetaNetX MNXR105226

276. XMP transport via diffusion (extracellular to periplasm) (XMPtex)
   Xanthosine 5'-phosphate [extracellular space] <-> Xanthosine 5'-phosphate [periplasm]
   Genes: JBDKMCIM_00005 or JBDKMCIM_00372 or JBDKMCIM_00490 or JBDKMCIM_00663 or JBDKMCIM_01780 or JBDKMCIM_04575
   MetaNetX MNXR105231

277. Xanthosine transport via diffusion (extracellular to periplasm) (XTSNtex)
   Xanthosine [extracellular space] <-> Xanthosine [periplasm]
   Genes: JBDKMCIM_00005 or JBDKMCIM_00372 or JBDKMCIM_00490 or JBDKMCIM_00663 or JBDKMCIM_01780 or JBDKMCIM_04575
   MetaNetX MNXR105247

278. L-xylulose transport via diffusion (extracellular to periplasm) (XYLUtex)
   L-Xylulose [extracellular space] <-> L-Xylulose [periplasm]
   Genes: JBDKMCIM_00005 or JBDKMCIM_00372 or JBDKMCIM_00490 or JBDKMCIM_00663 or JBDKMCIM_01780 or JBDKMCIM_04575
   MetaNetX MNXR138931

279. D-xylose transport via diffusion (extracellular to periplasm) (XYLtex)
   D-Xylose [extracellular space] <-> D-Xylose [periplasm]
   Genes: JBDKMCIM_00005 or JBDKMCIM_00372 or JBDKMCIM_00490 or JBDKMCIM_00663 or JBDKMCIM_01780 or JBDKMCIM_04575
   MetaNetX MNXR105270

280. Zinc (Zn+2) transport via diffusion (extracellular to periplasm) (Zn2tex)
   Zinc [extracellular space] <-> Zinc [periplasm]
   Genes: JBDKMCIM_00005 or JBDKMCIM_00372 or JBDKMCIM_00490 or JBDKMCIM_00663 or JBDKMCIM_00718 or JBDKMCIM_01780 or JBDKMCIM_04445 or JBDKMCIM_04575
   Rhea 29351, 29352; MetaNetX MNXR105280